One subsystem of AGORA2 Enterococcus faecium E3346, a genome-scale metabolic model of Enterococcus faecium E3346, version 2.01: 13 reactions and 15 genes.

- 5-Deoxyadenosine + H2O -> 5-deoxyribose + Adenine in the cytosol. 5-deoxyadenosine nuclosidase, no gene assigned.
- agmatinium(2+) + H2O -> N-Carbamoylputrescine + Ammonium in the cytosol. Agmantine deiminase (EC 3.5.3.12), encoded by OKQ_RS14430 or OKQ_RS14440. MetaNetX MNXR81576.
- L-arginine + H2O -> L-citrulline + Ammonium in the cytosol. Arginine deiminase (EC 3.5.3.6), encoded by OKQ_RS09390. MetaNetX MNXR81722.
- ATP + CO2 + Ammonium <-> ADP + Carbamoyl phosphate + 2 H+ in the cytosol. Carbamate kinase (EC 2.7.2.2), encoded by OKQ_RS14435 or OKQ_RS09380. MetaNetX MNXR81878.
- 2-Oxoglutarate + erythro-4-hydroxy-L-glutamate(1-) -> 4-hydroxy-2-oxoglutarate(2-) + L-glutamate in the cytosol. L-Erythro-4-Hydroxyglutamate:2-Oxoglutarate Aminotransferase (EC 2.6.1.1), encoded by OKQ_RS11635 or OKQ_RS09955 or OKQ_RS10650. MetaNetX MNXR33771.
- 4-hydroxy-2-oxoglutarate(2-) <-> glyoxylate + Pyruvate in the cytosol. 2-dehydro-3-deoxy-phosphogluconate aldolase (EC 4.1.2.14), encoded by OKQ_RS13360 and OKQ_RS13360. MetaNetX MNXR1487.
- ATP + L-glutamate -> ADP + L-Glutamate 5-phosphate in the cytosol. glutamate 5-kinase (EC 2.7.2.11), encoded by 1138925.3.2283.peg. MetaNetX MNXR32778.
- L-Glutamate 5-phosphate + H+ + NADPH <-> L-Glutamate 5-semialdehyde + NADP+ + phosphate in the cytosol. Glutamate-5-semialdehyde dehydrogenase, reversible (EC 1.2.1.41), encoded by 1138925.3.2282.peg. MetaNetX MNXR2454.
- N(2)-acetyl-L-ornithine + L-glutamate <-> N-acetyl-L-glutamate(2-) + Ornithine in the cytosol. ornithine transacetylase (EC 2.3.1.35), encoded by 1138925.3.912_17.peg. MetaNetX MNXR32051.
- Ornithine -> Ammonium + L-proline in the cytosol. ornithine cyclodeaminase (EC 4.3.1.12), encoded by 1138925.3.931.peg. MetaNetX MNXR83536.
- NADP+ + L-proline <-> 1-Pyrroline-5-carboxylate + 2 H+ + NADPH in the cytosol. L-ProlineNADP+ 5-oxidoreductase (EC 1.5.1.2), encoded by OKQ_RS17550. MetaNetX MNXR7299.
- NAD+ + L-proline -> 1-Pyrroline-5-carboxylate + 2 H+ + NADH in the cytosol. L-ProlineNAD+ 5-Oxidoreductase (EC 1.5.1.2, 1.5.99.8), encoded by OKQ_RS17550. Rhea 14108; KEGG R01248; MetaNetX MNXR102303.
- 5-Methylthioadenosine + H2O -> 5-Methylthio-D-ribose + Adenine in the cytosol. methylthioadenosine nucleosidase (EC 3.2.2.16), encoded by OKQ_RS11710 and OKQ_RS11710. MetaNetX MNXR3638.

Genes: OKQ_RS14430, OKQ_RS14440, OKQ_RS09390, OKQ_RS14435, OKQ_RS09380, OKQ_RS13360, OKQ_RS11635, OKQ_RS09955, OKQ_RS10650, 1138925.3.2282.peg, 1138925.3.2283.peg, OKQ_RS11710, 1138925.3.931.peg, 1138925.3.912_17.peg, OKQ_RS17550

Subsystem: Arginine and proline metabolism